One subsystem of Mada106 (Talon-Jost/SynCom), a genome-scale metabolic model of an organism or community that the file does not name: 62 reactions and 13 genes.

1. Dodecanoyl-[acyl-carrier protein]:malonyl-CoA C-acyltransferase(decarboxylating, oxoacyl- and enoyl-reducing), EC 2.3.1.86
   H+ + NADH + (2E)-Dodecenoyl-[acp] → NAD + Dodecanoyl-ACP  (cytosol)
   Genes: gnl_DSMZ_unitig_0_quiver_consensus_1199479_1197977 or gnl_DSMZ_unitig_0_quiver_consensus_1283001_1281634 or gnl_DSMZ_unitig_0_quiver_consensus_1560203_1558659 or gnl_DSMZ_unitig_0_quiver_consensus_1649968_1649234 or gnl_DSMZ_unitig_0_quiver_consensus_211652_213187 or gnl_DSMZ_unitig_0_quiver_consensus_2405060_2406517 or gnl_DSMZ_unitig_0_quiver_consensus_502242_503696 or gnl_DSMZ_unitig_0_quiver_consensus_905796_904294

2. dodecanoyl-[acyl-carrier-protein]:malonyl-[acyl-carrier-protein] C-acyltransferase (decarboxylating), EC 2.3.1.86
   H+ + Dodecanoyl-ACP + Malonyl-acyl-carrierprotein- → CO2 + 3-oxotetradecanoyl-acp + ACP  (cytosol)
   Genes: gnl_DSMZ_unitig_0_quiver_consensus_1199479_1197977 or gnl_DSMZ_unitig_0_quiver_consensus_1283001_1281634 or gnl_DSMZ_unitig_0_quiver_consensus_1560203_1558659 or gnl_DSMZ_unitig_0_quiver_consensus_1896569_1897531 or gnl_DSMZ_unitig_0_quiver_consensus_1897956_1899170 or gnl_DSMZ_unitig_0_quiver_consensus_211652_213187 or gnl_DSMZ_unitig_0_quiver_consensus_2405060_2406517 or gnl_DSMZ_unitig_0_quiver_consensus_502242_503696 or gnl_DSMZ_unitig_0_quiver_consensus_905796_904294

3. (3R)-3-Hydroxytetradecanoyl-[acyl-carrier-protein]:NADP+ oxidoreductase, EC 2.3.1.86
   NADP + HMA ⇌ H+ + NADPH + 3-oxotetradecanoyl-acp  (cytosol)
   Genes: gnl_DSMZ_unitig_0_quiver_consensus_1199479_1197977 or gnl_DSMZ_unitig_0_quiver_consensus_1283001_1281634 or gnl_DSMZ_unitig_0_quiver_consensus_1560203_1558659 or gnl_DSMZ_unitig_0_quiver_consensus_211652_213187 or gnl_DSMZ_unitig_0_quiver_consensus_2405060_2406517 or gnl_DSMZ_unitig_0_quiver_consensus_497391_496633 or gnl_DSMZ_unitig_0_quiver_consensus_502242_503696 or gnl_DSMZ_unitig_0_quiver_consensus_905796_904294

4. (3R)-3-Hydroxybutanoyl-[acyl-carrier-protein] hydro-lyase, EC 4.2.1.59, 4.2.1.58, 4.2.1.60, 4.2.1.61
   (R)-3-Hydroxybutanoyl-[acyl-carrier protein] → H2O + But-2-enoyl-[acyl-carrier protein]  (cytosol)

5. Butyryl-[acyl-carrier protein]:malonyl-CoA C-acyltransferase(decarboxylating, oxoacyl- and enoyl-reducing), EC 2.3.1.86
   H+ + NADH + But-2-enoyl-[acyl-carrier protein] → NAD + Butyryl-ACP  (cytosol)
   Genes: gnl_DSMZ_unitig_0_quiver_consensus_1199479_1197977 or gnl_DSMZ_unitig_0_quiver_consensus_1283001_1281634 or gnl_DSMZ_unitig_0_quiver_consensus_1560203_1558659 or gnl_DSMZ_unitig_0_quiver_consensus_1649968_1649234 or gnl_DSMZ_unitig_0_quiver_consensus_211652_213187 or gnl_DSMZ_unitig_0_quiver_consensus_2405060_2406517 or gnl_DSMZ_unitig_0_quiver_consensus_502242_503696 or gnl_DSMZ_unitig_0_quiver_consensus_905796_904294

6. butyryl-[acyl-carrier protein]:malonyl-[acyl-carrier-protein] C-acyltransferase (decarboxylating), EC 2.3.1.86
   H+ + Butyryl-ACP + Malonyl-acyl-carrierprotein- → CO2 + 3-Oxohexanoyl-[acp] + ACP  (cytosol)
   Genes: gnl_DSMZ_unitig_0_quiver_consensus_1199479_1197977 or gnl_DSMZ_unitig_0_quiver_consensus_1283001_1281634 or gnl_DSMZ_unitig_0_quiver_consensus_1560203_1558659 or gnl_DSMZ_unitig_0_quiver_consensus_1896569_1897531 or gnl_DSMZ_unitig_0_quiver_consensus_1897956_1899170 or gnl_DSMZ_unitig_0_quiver_consensus_211652_213187 or gnl_DSMZ_unitig_0_quiver_consensus_2405060_2406517 or gnl_DSMZ_unitig_0_quiver_consensus_502242_503696 or gnl_DSMZ_unitig_0_quiver_consensus_905796_904294

7. (3R)-3-Hydroxyhexanoyl-[acyl-carrier-protein]:NADP+ oxidoreductase, EC 2.3.1.86
   NADP + D-3-Hydroxyhexanoyl-[acp] ⇌ H+ + NADPH + 3-Oxohexanoyl-[acp]  (cytosol)
   Genes: gnl_DSMZ_unitig_0_quiver_consensus_1199479_1197977 or gnl_DSMZ_unitig_0_quiver_consensus_1283001_1281634 or gnl_DSMZ_unitig_0_quiver_consensus_1560203_1558659 or gnl_DSMZ_unitig_0_quiver_consensus_211652_213187 or gnl_DSMZ_unitig_0_quiver_consensus_2405060_2406517 or gnl_DSMZ_unitig_0_quiver_consensus_497391_496633 or gnl_DSMZ_unitig_0_quiver_consensus_502242_503696 or gnl_DSMZ_unitig_0_quiver_consensus_905796_904294

8. 3-hydroxyacyl-[acyl-carrier-protein] dehydratase (n-C4:0), EC 4.2.1.59, 4.2.1.58, 4.2.1.60, 4.2.1.61
   (R)-3-Hydroxyacyl-[acyl-carrier protein] ⇌ H2O + But-2-enoyl-[acyl-carrier protein]  (cytosol)

9. (3R)-3-Hydroxybutanoyl-[acyl-carrier-protein] hydro-lyase, EC 2.3.1.86
   D-3-Hydroxyhexanoyl-[acp] ⇌ H2O + (2E)-Hexenoyl-[acp]  (cytosol)
   Genes: gnl_DSMZ_unitig_0_quiver_consensus_1199479_1197977 or gnl_DSMZ_unitig_0_quiver_consensus_1283001_1281634 or gnl_DSMZ_unitig_0_quiver_consensus_1560203_1558659 or gnl_DSMZ_unitig_0_quiver_consensus_211652_213187 or gnl_DSMZ_unitig_0_quiver_consensus_2405060_2406517 or gnl_DSMZ_unitig_0_quiver_consensus_502242_503696 or gnl_DSMZ_unitig_0_quiver_consensus_905796_904294

10. Hexanoyl-[acyl-carrier protein]:malonyl-CoA C-acyltransferase(decarboxylating, oxoacyl- and enoyl-reducing), EC 2.3.1.86
   H+ + NADH + (2E)-Hexenoyl-[acp] → NAD + Hexanoyl-ACP  (cytosol)
   Genes: gnl_DSMZ_unitig_0_quiver_consensus_1199479_1197977 or gnl_DSMZ_unitig_0_quiver_consensus_1283001_1281634 or gnl_DSMZ_unitig_0_quiver_consensus_1560203_1558659 or gnl_DSMZ_unitig_0_quiver_consensus_1649968_1649234 or gnl_DSMZ_unitig_0_quiver_consensus_211652_213187 or gnl_DSMZ_unitig_0_quiver_consensus_2405060_2406517 or gnl_DSMZ_unitig_0_quiver_consensus_502242_503696 or gnl_DSMZ_unitig_0_quiver_consensus_905796_904294

11. hexanoyl-[acyl-carrier protein]:malonyl-[acyl-carrier-protein] C-acyltransferase (decarboxylating), EC 2.3.1.86
   H+ + Hexanoyl-ACP + Malonyl-acyl-carrierprotein- → CO2 + 3-oxooctanoyl-acp + ACP  (cytosol)
   Genes: gnl_DSMZ_unitig_0_quiver_consensus_1199479_1197977 or gnl_DSMZ_unitig_0_quiver_consensus_1283001_1281634 or gnl_DSMZ_unitig_0_quiver_consensus_1560203_1558659 or gnl_DSMZ_unitig_0_quiver_consensus_1896569_1897531 or gnl_DSMZ_unitig_0_quiver_consensus_1897956_1899170 or gnl_DSMZ_unitig_0_quiver_consensus_211652_213187 or gnl_DSMZ_unitig_0_quiver_consensus_2405060_2406517 or gnl_DSMZ_unitig_0_quiver_consensus_502242_503696 or gnl_DSMZ_unitig_0_quiver_consensus_905796_904294

12. (3R)-3-Hydroxyoctanoyl-[acyl-carrier-protein]:NADP+ oxidoreductase, EC 2.3.1.86
   NADP + (R)-3-Hydroxyoctanoyl-[acyl-carrier protein] ⇌ H+ + NADPH + 3-oxooctanoyl-acp  (cytosol)
   Genes: gnl_DSMZ_unitig_0_quiver_consensus_1199479_1197977 or gnl_DSMZ_unitig_0_quiver_consensus_1283001_1281634 or gnl_DSMZ_unitig_0_quiver_consensus_1560203_1558659 or gnl_DSMZ_unitig_0_quiver_consensus_211652_213187 or gnl_DSMZ_unitig_0_quiver_consensus_2405060_2406517 or gnl_DSMZ_unitig_0_quiver_consensus_497391_496633 or gnl_DSMZ_unitig_0_quiver_consensus_502242_503696 or gnl_DSMZ_unitig_0_quiver_consensus_905796_904294

13. (3R)-3-Hydroxypalmitoyl-[acyl-carrier-protein] hydro-lyase, EC 2.3.1.86
   R-3-hydroxypalmitoyl-acyl-carrierprotein- ⇌ H2O + (2E)-Hexadecenoyl-[acp]  (cytosol)
   Genes: gnl_DSMZ_unitig_0_quiver_consensus_1199479_1197977 or gnl_DSMZ_unitig_0_quiver_consensus_1283001_1281634 or gnl_DSMZ_unitig_0_quiver_consensus_1560203_1558659 or gnl_DSMZ_unitig_0_quiver_consensus_211652_213187 or gnl_DSMZ_unitig_0_quiver_consensus_2405060_2406517 or gnl_DSMZ_unitig_0_quiver_consensus_502242_503696 or gnl_DSMZ_unitig_0_quiver_consensus_905796_904294

14. Hexadecanoyl-[acyl-carrier protein]:malonyl-CoA C-acyltransferase(decarboxylating, oxoacyl- and enoyl-reducing), EC 2.3.1.86
   H+ + NADH + (2E)-Hexadecenoyl-[acp] → NAD + hexadecanoyl-acp  (cytosol)
   Genes: gnl_DSMZ_unitig_0_quiver_consensus_1199479_1197977 or gnl_DSMZ_unitig_0_quiver_consensus_1283001_1281634 or gnl_DSMZ_unitig_0_quiver_consensus_1560203_1558659 or gnl_DSMZ_unitig_0_quiver_consensus_1649968_1649234 or gnl_DSMZ_unitig_0_quiver_consensus_211652_213187 or gnl_DSMZ_unitig_0_quiver_consensus_2405060_2406517 or gnl_DSMZ_unitig_0_quiver_consensus_502242_503696 or gnl_DSMZ_unitig_0_quiver_consensus_905796_904294

15. trans hexadecenoyl-[acp] reductase, EC 1.3.1.9
   H+ + NADH + (2E)-Hexadecenoyl-[acp] → NAD + Palmitoyl-ACP  (cytosol)
   Genes: gnl_DSMZ_unitig_0_quiver_consensus_1649968_1649234

16. 3-oxoacyl-[acyl-carrier-protein] synthase (n-C18:0), EC 2.3.1.179, 2.3.1.41
   H+ + Malonyl-acyl-carrierprotein- + Palmitoyl-ACP → CO2 + ACP + 3-Oxooctadecanoyl-[acyl-carrier protein]  (cytosol)
   Genes: gnl_DSMZ_unitig_0_quiver_consensus_1897956_1899170

17. 3-oxoacyl-[acyl-carrier-protein] reductase (n-C18:0), EC 1.1.1.100
   H+ + NADPH + 3-Oxooctadecanoyl-[acyl-carrier protein] ⇌ NADP + R-3-Hydroxyoctadecanoyl-acyl-carrierprotein-  (cytosol)
   Genes: gnl_DSMZ_unitig_0_quiver_consensus_497391_496633

18. 3-hydroxyacyl-[acyl-carrier-protein] dehydratase (n-C18:0), EC 4.2.1.59, 4.2.1.58, 4.2.1.60, 4.2.1.61
   R-3-Hydroxyoctadecanoyl-acyl-carrierprotein- → H2O + trans-octadec-2-enoyl-[acyl-carrier protein]  (cytosol)

19. (3R)-3-Hydroxybutanoyl-[acyl-carrier-protein] hydro-lyase, EC 2.3.1.86
   (R)-3-Hydroxyoctanoyl-[acyl-carrier protein] → H2O + (2E)-Octenoyl-[acp]  (cytosol)
   Genes: gnl_DSMZ_unitig_0_quiver_consensus_1199479_1197977 or gnl_DSMZ_unitig_0_quiver_consensus_1283001_1281634 or gnl_DSMZ_unitig_0_quiver_consensus_1560203_1558659 or gnl_DSMZ_unitig_0_quiver_consensus_211652_213187 or gnl_DSMZ_unitig_0_quiver_consensus_2405060_2406517 or gnl_DSMZ_unitig_0_quiver_consensus_502242_503696 or gnl_DSMZ_unitig_0_quiver_consensus_905796_904294

20. Octanoyl-[acyl-carrier protein]:malonyl-CoA C-acyltransferase(decarboxylating, oxoacyl- and enoyl-reducing), EC 2.3.1.86
   H+ + NADH + (2E)-Octenoyl-[acp] → NAD + Octanoyl-ACP  (cytosol)
   Genes: gnl_DSMZ_unitig_0_quiver_consensus_1199479_1197977 or gnl_DSMZ_unitig_0_quiver_consensus_1283001_1281634 or gnl_DSMZ_unitig_0_quiver_consensus_1560203_1558659 or gnl_DSMZ_unitig_0_quiver_consensus_1649968_1649234 or gnl_DSMZ_unitig_0_quiver_consensus_211652_213187 or gnl_DSMZ_unitig_0_quiver_consensus_2405060_2406517 or gnl_DSMZ_unitig_0_quiver_consensus_502242_503696 or gnl_DSMZ_unitig_0_quiver_consensus_905796_904294

21. Octanoyl-[acyl-carrier protein]:malonyl-[acyl-carrier-protein] C-acyltransferase (decarboxylating), EC 2.3.1.86
   H+ + Octanoyl-ACP + Malonyl-acyl-carrierprotein- → CO2 + 3-oxodecanoyl-acp + ACP  (cytosol)
   Genes: gnl_DSMZ_unitig_0_quiver_consensus_1199479_1197977 or gnl_DSMZ_unitig_0_quiver_consensus_1283001_1281634 or gnl_DSMZ_unitig_0_quiver_consensus_1560203_1558659 or gnl_DSMZ_unitig_0_quiver_consensus_1896569_1897531 or gnl_DSMZ_unitig_0_quiver_consensus_1897956_1899170 or gnl_DSMZ_unitig_0_quiver_consensus_211652_213187 or gnl_DSMZ_unitig_0_quiver_consensus_2405060_2406517 or gnl_DSMZ_unitig_0_quiver_consensus_502242_503696 or gnl_DSMZ_unitig_0_quiver_consensus_905796_904294

22. (3R)-3-Hydroxydecanoyl-[acyl-carrier-protein]:NADP+ oxidoreductase, EC 2.3.1.86
   H+ + NADPH + 3-oxodecanoyl-acp → NADP + (R)-3-Hydroxydecanoyl-[acyl-carrier protein]  (cytosol)
   Genes: gnl_DSMZ_unitig_0_quiver_consensus_1199479_1197977 or gnl_DSMZ_unitig_0_quiver_consensus_1283001_1281634 or gnl_DSMZ_unitig_0_quiver_consensus_1560203_1558659 or gnl_DSMZ_unitig_0_quiver_consensus_211652_213187 or gnl_DSMZ_unitig_0_quiver_consensus_2405060_2406517 or gnl_DSMZ_unitig_0_quiver_consensus_497391_496633 or gnl_DSMZ_unitig_0_quiver_consensus_502242_503696 or gnl_DSMZ_unitig_0_quiver_consensus_905796_904294

23. (3R)-3-Hydroxybutanoyl-[acyl-carrier-protein] hydro-lyase, EC 2.3.1.86
   (R)-3-Hydroxydecanoyl-[acyl-carrier protein] ⇌ H2O + (2E)-Decenoyl-[acp]  (cytosol)
   Genes: gnl_DSMZ_unitig_0_quiver_consensus_1199479_1197977 or gnl_DSMZ_unitig_0_quiver_consensus_1283001_1281634 or gnl_DSMZ_unitig_0_quiver_consensus_1560203_1558659 or gnl_DSMZ_unitig_0_quiver_consensus_211652_213187 or gnl_DSMZ_unitig_0_quiver_consensus_2405060_2406517 or gnl_DSMZ_unitig_0_quiver_consensus_502242_503696 or gnl_DSMZ_unitig_0_quiver_consensus_905796_904294

24. Decanoyl-[acyl-carrier protein]:malonyl-CoA C-acyltransferase(decarboxylating, oxoacyl- and enoyl-reducing), EC 2.3.1.86
   H+ + NADH + (2E)-Decenoyl-[acp] → NAD + Decanoyl-ACP  (cytosol)
   Genes: gnl_DSMZ_unitig_0_quiver_consensus_1199479_1197977 or gnl_DSMZ_unitig_0_quiver_consensus_1283001_1281634 or gnl_DSMZ_unitig_0_quiver_consensus_1560203_1558659 or gnl_DSMZ_unitig_0_quiver_consensus_1649968_1649234 or gnl_DSMZ_unitig_0_quiver_consensus_211652_213187 or gnl_DSMZ_unitig_0_quiver_consensus_2405060_2406517 or gnl_DSMZ_unitig_0_quiver_consensus_502242_503696 or gnl_DSMZ_unitig_0_quiver_consensus_905796_904294

25. Decanoyl-[acyl-carrier protein]:malonyl-[acyl-carrier-protein] C-acyltransferase (decarboxylating), EC 2.3.1.86
   H+ + Decanoyl-ACP + Malonyl-acyl-carrierprotein- → CO2 + 3-oxododecanoyl-acp + ACP  (cytosol)
   Genes: gnl_DSMZ_unitig_0_quiver_consensus_1199479_1197977 or gnl_DSMZ_unitig_0_quiver_consensus_1283001_1281634 or gnl_DSMZ_unitig_0_quiver_consensus_1560203_1558659 or gnl_DSMZ_unitig_0_quiver_consensus_1896569_1897531 or gnl_DSMZ_unitig_0_quiver_consensus_1897956_1899170 or gnl_DSMZ_unitig_0_quiver_consensus_211652_213187 or gnl_DSMZ_unitig_0_quiver_consensus_2405060_2406517 or gnl_DSMZ_unitig_0_quiver_consensus_502242_503696 or gnl_DSMZ_unitig_0_quiver_consensus_905796_904294

26. (3R)-3-Hydroxydodecanoyl-[acyl-carrier-protein]:NADP+ oxidoreductase, EC 2.3.1.86
   NADP + D-3-Hydroxydodecanoyl-[acp] ⇌ H+ + NADPH + 3-oxododecanoyl-acp  (cytosol)
   Genes: gnl_DSMZ_unitig_0_quiver_consensus_1199479_1197977 or gnl_DSMZ_unitig_0_quiver_consensus_1283001_1281634 or gnl_DSMZ_unitig_0_quiver_consensus_1560203_1558659 or gnl_DSMZ_unitig_0_quiver_consensus_211652_213187 or gnl_DSMZ_unitig_0_quiver_consensus_2405060_2406517 or gnl_DSMZ_unitig_0_quiver_consensus_497391_496633 or gnl_DSMZ_unitig_0_quiver_consensus_502242_503696 or gnl_DSMZ_unitig_0_quiver_consensus_905796_904294

27. (3R)-3-Hydroxypalmitoyl-[acyl-carrier-protein] hydro-lyase, EC 2.3.1.86
   HMA ⇌ H2O + (2E)-Tetradecenoyl-[acp]  (cytosol)
   Genes: gnl_DSMZ_unitig_0_quiver_consensus_1199479_1197977 or gnl_DSMZ_unitig_0_quiver_consensus_1283001_1281634 or gnl_DSMZ_unitig_0_quiver_consensus_1560203_1558659 or gnl_DSMZ_unitig_0_quiver_consensus_211652_213187 or gnl_DSMZ_unitig_0_quiver_consensus_2405060_2406517 or gnl_DSMZ_unitig_0_quiver_consensus_502242_503696 or gnl_DSMZ_unitig_0_quiver_consensus_905796_904294

28. Tetradecanoyl-[acyl-carrier protein]:malonyl-CoA C-acyltransferase(decarboxylating, oxoacyl- and enoyl-reducing), EC 2.3.1.86
   H+ + NADH + (2E)-Tetradecenoyl-[acp] → NAD + Myristoyl-ACP  (cytosol)
   Genes: gnl_DSMZ_unitig_0_quiver_consensus_1199479_1197977 or gnl_DSMZ_unitig_0_quiver_consensus_1283001_1281634 or gnl_DSMZ_unitig_0_quiver_consensus_1560203_1558659 or gnl_DSMZ_unitig_0_quiver_consensus_1649968_1649234 or gnl_DSMZ_unitig_0_quiver_consensus_211652_213187 or gnl_DSMZ_unitig_0_quiver_consensus_2405060_2406517 or gnl_DSMZ_unitig_0_quiver_consensus_502242_503696 or gnl_DSMZ_unitig_0_quiver_consensus_905796_904294

29. Tetradecanoyl-[acyl-carrier protein]:malonyl-[acyl-carrier-protein] C-acyltransferase (decarboxylating), EC 2.3.1.86
   H+ + Myristoyl-ACP + Malonyl-acyl-carrierprotein- → CO2 + 3-oxohexadecanoyl-acp + ACP  (cytosol)
   Genes: gnl_DSMZ_unitig_0_quiver_consensus_1199479_1197977 or gnl_DSMZ_unitig_0_quiver_consensus_1283001_1281634 or gnl_DSMZ_unitig_0_quiver_consensus_1560203_1558659 or gnl_DSMZ_unitig_0_quiver_consensus_1896569_1897531 or gnl_DSMZ_unitig_0_quiver_consensus_1897956_1899170 or gnl_DSMZ_unitig_0_quiver_consensus_211652_213187 or gnl_DSMZ_unitig_0_quiver_consensus_2405060_2406517 or gnl_DSMZ_unitig_0_quiver_consensus_502242_503696 or gnl_DSMZ_unitig_0_quiver_consensus_905796_904294

30. (3R)-3-Hydroxypalmitoyl-[acyl-carrier-protein]:NADP+ oxidoreductase, EC 2.3.1.86
   NADP + R-3-hydroxypalmitoyl-acyl-carrierprotein- ⇌ H+ + NADPH + 3-oxohexadecanoyl-acp  (cytosol)
   Genes: gnl_DSMZ_unitig_0_quiver_consensus_1199479_1197977 or gnl_DSMZ_unitig_0_quiver_consensus_1283001_1281634 or gnl_DSMZ_unitig_0_quiver_consensus_1560203_1558659 or gnl_DSMZ_unitig_0_quiver_consensus_211652_213187 or gnl_DSMZ_unitig_0_quiver_consensus_2405060_2406517 or gnl_DSMZ_unitig_0_quiver_consensus_497391_496633 or gnl_DSMZ_unitig_0_quiver_consensus_502242_503696 or gnl_DSMZ_unitig_0_quiver_consensus_905796_904294

31. (3R)-3-Hydroxybutanoyl-[acyl-carrier protein]:NADP+ oxidoreductase, EC 2.3.1.86
   NADP + (R)-3-Hydroxybutanoyl-[acyl-carrier protein] ⇌ H+ + NADPH + Acetoacetyl-ACP  (cytosol)
   Genes: gnl_DSMZ_unitig_0_quiver_consensus_1199479_1197977 or gnl_DSMZ_unitig_0_quiver_consensus_1283001_1281634 or gnl_DSMZ_unitig_0_quiver_consensus_1560203_1558659 or gnl_DSMZ_unitig_0_quiver_consensus_211652_213187 or gnl_DSMZ_unitig_0_quiver_consensus_2405060_2406517 or gnl_DSMZ_unitig_0_quiver_consensus_497391_496633 or gnl_DSMZ_unitig_0_quiver_consensus_502242_503696 or gnl_DSMZ_unitig_0_quiver_consensus_905796_904294

32. acyl-[acyl-carrier-protein]:NAD+ oxidoreductase, EC 1.3.1.9
   H+ + NADH + trans-2,3-Dehydroacyl-[acyl-carrier protein] → NAD + Acyl-[acyl-carrier protein]  (cytosol)
   Genes: gnl_DSMZ_unitig_0_quiver_consensus_1649968_1649234

33. (3R)-3-Hydroxypalmitoyl-[acyl-carrier protein] hydro-lyase, EC 4.2.1.59, 4.2.1.58, 4.2.1.60, 4.2.1.61
   R-3-hydroxypalmitoyl-acyl-carrierprotein- ⇌ H2O + 2-Hexadecenoyl-[acyl-carrier protein]  (cytosol)

34. rxn07579, EC 1.3.1.9
   H+ + NADH + (2E)-Octadecenoyl-[acp] → NAD + Stearoyl-[acyl-carrier protein]  (cytosol)
   Genes: gnl_DSMZ_unitig_0_quiver_consensus_1649968_1649234

35. 3-oxoacyl-[acyl-carrier-protein] synthase (n-C12:1), EC 2.3.1.179, 2.3.1.41
   H+ + Malonyl-acyl-carrierprotein- + cis-dec-3-enoyl-[acyl-carrier protein] → CO2 + ACP + 3-oxo-cis-dodec-5-enoyl-[acyl-carrier protein]  (cytosol)
   Genes: gnl_DSMZ_unitig_0_quiver_consensus_1897956_1899170

36. 3-oxoacyl-[acyl-carrier-protein] reductase (n-C12:1), EC 1.1.1.100
   H+ + NADPH + 3-oxo-cis-dodec-5-enoyl-[acyl-carrier protein] ⇌ NADP + (R)-3-hydroxy-cis-dodec-5-enoyl-[acyl-carrier protein]  (cytosol)
   Genes: gnl_DSMZ_unitig_0_quiver_consensus_497391_496633

37. 3-hydroxyacyl-[acyl-carrier-protein] dehydratase (n-C12:1), EC 4.2.1.59, 4.2.1.58, 4.2.1.60, 4.2.1.61
   (R)-3-hydroxy-cis-dodec-5-enoyl-[acyl-carrier protein] → H2O + trans-3-cis-5-dodecenoyl-[acyl-carrier protein]  (cytosol)

38. enoyl-[acyl-carrier-protein] reductase (NADH) (n-C12:1), EC 1.3.1.9
   H+ + NADH + trans-3-cis-5-dodecenoyl-[acyl-carrier protein] ⇌ NAD + cis-dodec-5-enoyl-[acyl-carrier protein]  (cytosol)
   Genes: gnl_DSMZ_unitig_0_quiver_consensus_1649968_1649234

39. 3-oxoacyl-[acyl-carrier-protein] synthase (n-C14:1), EC 2.3.1.179, 2.3.1.41
   H+ + Malonyl-acyl-carrierprotein- + cis-dodec-5-enoyl-[acyl-carrier protein] → CO2 + ACP + 3-oxo-cis-myristol-7-eoyl-[acyl-carrier protein]  (cytosol)
   Genes: gnl_DSMZ_unitig_0_quiver_consensus_1897956_1899170

40. 3-oxoacyl-[acyl-carrier-protein] reductase (n-C14:1), EC 1.1.1.100
   H+ + NADPH + 3-oxo-cis-myristol-7-eoyl-[acyl-carrier protein] ⇌ NADP + (R)-3-hydroxy-cis-myristol-7-eoyl-[acyl-carrier protein]  (cytosol)
   Genes: gnl_DSMZ_unitig_0_quiver_consensus_497391_496633

41. 3-hydroxyacyl-[acyl-carrier-protein] dehydratase (n-C14:1), EC 4.2.1.59, 4.2.1.58, 4.2.1.60, 4.2.1.61
   (R)-3-hydroxy-cis-myristol-7-eoyl-[acyl-carrier protein] → H2O + trans-3-cis-7-myristoleoyl-[acyl-carrier protein]  (cytosol)

42. enoyl-[acyl-carrier-protein] reductase (NADH) (n-C14:1), EC 1.3.1.9
   H+ + NADH + trans-3-cis-7-myristoleoyl-[acyl-carrier protein] ⇌ NAD + Tetradecenoyl-ACP  (cytosol)
   Genes: gnl_DSMZ_unitig_0_quiver_consensus_1649968_1649234

43. 3-oxoacyl-[acyl-carrier-protein] synthase (n-C16:1), EC 2.3.1.179, 2.3.1.41
   H+ + Malonyl-acyl-carrierprotein- + Tetradecenoyl-ACP → CO2 + ACP + 3-oxo-cis-palm-9-eoyl-[acyl-carrier protein]  (cytosol)
   Genes: gnl_DSMZ_unitig_0_quiver_consensus_1897956_1899170

44. 3-oxoacyl-[acyl-carrier-protein] reductase (n-C16:1), EC 1.1.1.100
   H+ + NADPH + 3-oxo-cis-palm-9-eoyl-[acyl-carrier protein] ⇌ NADP + (R)-3-hydroxy-cis-palm-9-eoyl-[acyl-carrier protein]  (cytosol)
   Genes: gnl_DSMZ_unitig_0_quiver_consensus_497391_496633

45. 3-hydroxyacyl-[acyl-carrier-protein] dehydratase (n-C16:1), EC 4.2.1.59, 4.2.1.58, 4.2.1.60, 4.2.1.61
   (R)-3-hydroxy-cis-palm-9-eoyl-[acyl-carrier protein] → H2O + trans-3-cis-9-palmitoleoyl-[acyl-carrier protein]  (cytosol)

46. enoyl-[acyl-carrier-protein] reductase (NADH) (n-C16:1), EC 1.3.1.9
   H+ + NADH + trans-3-cis-9-palmitoleoyl-[acyl-carrier protein] ⇌ NAD + Hexadecenoyl-ACP  (cytosol)
   Genes: gnl_DSMZ_unitig_0_quiver_consensus_1649968_1649234

47. 3-oxoacyl-[acyl-carrier-protein] synthase (n-C18:1), EC 2.3.1.179, 2.3.1.41
   H+ + Malonyl-acyl-carrierprotein- + Hexadecenoyl-ACP → CO2 + ACP + 3-oxo-cis-vacc-11-enoyl-[acyl-carrier protein]  (cytosol)
   Genes: gnl_DSMZ_unitig_0_quiver_consensus_1897956_1899170

48. 3-oxoacyl-[acyl-carrier-protein] reductase (n-C18:1), EC 1.1.1.100
   H+ + NADPH + 3-oxo-cis-vacc-11-enoyl-[acyl-carrier protein] ⇌ NADP + (R)-3-hydroxy-cis-vacc-11-enoyl-[acyl-carrier protein]  (cytosol)
   Genes: gnl_DSMZ_unitig_0_quiver_consensus_497391_496633

49. 3-hydroxyacyl-[acyl-carrier-protein] dehydratase (n-C18:1), EC 4.2.1.59, 4.2.1.58, 4.2.1.60, 4.2.1.61
   (R)-3-hydroxy-cis-vacc-11-enoyl-[acyl-carrier protein] → H2O + trans-3-cis-11-vacceoyl-[acyl-carrier protein]  (cytosol)

50. enoyl-[acyl-carrier-protein] reductase (NADH) (n-C18:1), EC 1.3.1.9
   H+ + NADH + trans-3-cis-11-vacceoyl-[acyl-carrier protein] ⇌ NAD + Octadecenoyl-ACP  (cytosol)
   Genes: gnl_DSMZ_unitig_0_quiver_consensus_1649968_1649234

51. acyl-CoA oxidase (octadecanoyl-CoA), peroxisomal, EC 1.3.3.6
   H+ + O2 + strcoa → H2O2 + (2E)-Octadecenoyl-CoA  (cytosol)
   Genes: gnl_DSMZ_unitig_0_quiver_consensus_1452442_1450574 or gnl_DSMZ_unitig_0_quiver_consensus_2608946_2607795

52. acyl-CoA oxidase (hexadecanoyl-CoA), peroxisomal, EC 1.3.3.6
   O2 + Palmitoyl-CoA → H2O2 + (2E)-Hexadecenoyl-CoA  (cytosol)
   Genes: gnl_DSMZ_unitig_0_quiver_consensus_1452442_1450574 or gnl_DSMZ_unitig_0_quiver_consensus_2608946_2607795

53. acyl-CoA oxidase, EC 1.3.3.6
   O2 + Myristoyl-CoA → H2O2 + (2E)-Tetradecenoyl-CoA  (cytosol)
   Genes: gnl_DSMZ_unitig_0_quiver_consensus_1452442_1450574 or gnl_DSMZ_unitig_0_quiver_consensus_2608946_2607795

54. acyl-CoA oxidase (dodecanoyl-CoA), peroxisomal, EC 1.3.3.6
   O2 + Lauroyl-CoA → H2O2 + (2E)-Dodecenoyl-CoA  (cytosol)
   Genes: gnl_DSMZ_unitig_0_quiver_consensus_1452442_1450574 or gnl_DSMZ_unitig_0_quiver_consensus_2608946_2607795

55. acyl-CoA oxidase (decanoyl-CoA), peroxisomal, EC 1.3.3.6
   O2 + Decanoyl-CoA → H2O2 + (2E)-Decenoyl-CoA  (cytosol)
   Genes: gnl_DSMZ_unitig_0_quiver_consensus_1452442_1450574 or gnl_DSMZ_unitig_0_quiver_consensus_2608946_2607795

56. b-ketoacyl synthetase (Iso-C14:0), EC 2.3.1.179, 2.3.1.41
   12 H+ + 8 NADPH + 4 Malonyl-acyl-carrierprotein- + Iso-C6:0 ACP → 4 H2O + 4 CO2 + 8 NADP + 4 ACP + Iso-C14:0 ACP  (cytosol)
   Genes: gnl_DSMZ_unitig_0_quiver_consensus_1897956_1899170

57. b-ketoacyl synthetase (Iso-C15:0), EC 2.3.1.179, 2.3.1.41
   12 H+ + 8 NADPH + 4 Malonyl-acyl-carrierprotein- + Iso-C7:0 ACP → 4 H2O + 4 CO2 + 8 NADP + 4 ACP + iso-C15:0 ACP  (cytosol)
   Genes: gnl_DSMZ_unitig_0_quiver_consensus_1897956_1899170

58. b-ketoacyl synthetase (C15:0), EC 2.3.1.179, 2.3.1.41
   15 H+ + 10 NADPH + 5 Malonyl-acyl-carrierprotein- + Fatty Acid (n-C5:0 ACP) → 5 H2O + 5 CO2 + 10 NADP + 5 ACP + pentadecanoyl-ACP (n-C15:0ACP)  (cytosol)
   Genes: gnl_DSMZ_unitig_0_quiver_consensus_1897956_1899170

59. b-ketoacyl synthetase (Iso-C16:0), EC 2.3.1.179, 2.3.1.41
   15 H+ + 10 NADPH + 5 Malonyl-acyl-carrierprotein- + Iso-C6:0 ACP → 5 H2O + 5 CO2 + 10 NADP + 5 ACP + Iso-C16:0 ACP  (cytosol)
   Genes: gnl_DSMZ_unitig_0_quiver_consensus_1897956_1899170

60. b-ketoacyl synthetase (C17:0), EC 2.3.1.179, 2.3.1.41
   18 H+ + 12 NADPH + 6 Malonyl-acyl-carrierprotein- + Fatty Acid (n-C5:0 ACP) → 6 H2O + 6 CO2 + 12 NADP + 6 ACP + heptadecanoyl-ACP (n-C17:0ACP)  (cytosol)
   Genes: gnl_DSMZ_unitig_0_quiver_consensus_1897956_1899170

61. MALONYL-ACPDECARBOX-RXN, EC 2.3.1.179, 2.3.1.41
   H+ + Malonyl-acyl-carrierprotein- → CO2 + Acetyl-ACP  (cytosol)
   Genes: gnl_DSMZ_unitig_0_quiver_consensus_1897956_1899170

62. Acyl-[acyl-carrier-protein]:malonyl-[acyl-carrier-protein] C-acyltransferase (decarboxylating), EC 2.3.1.86
   H+ + Malonyl-acyl-carrierprotein- + Acetyl-ACP → CO2 + Acetoacetyl-ACP + ACP  (cytosol)
   Genes: gnl_DSMZ_unitig_0_quiver_consensus_1199479_1197977 or gnl_DSMZ_unitig_0_quiver_consensus_1283001_1281634 or gnl_DSMZ_unitig_0_quiver_consensus_1560203_1558659 or gnl_DSMZ_unitig_0_quiver_consensus_1896569_1897531 or gnl_DSMZ_unitig_0_quiver_consensus_1897956_1899170 or gnl_DSMZ_unitig_0_quiver_consensus_211652_213187 or gnl_DSMZ_unitig_0_quiver_consensus_2405060_2406517 or gnl_DSMZ_unitig_0_quiver_consensus_502242_503696 or gnl_DSMZ_unitig_0_quiver_consensus_905796_904294

Subsystem: (5Z)-dodecenoate biosynthesis II